One subsystem of bin36.mdl (vicru93/Community-scale-metabolic-modelling-in-AD), a genome-scale metabolic model of an organism or community that the file does not name: 25 reactions and 42 genes.
The model file names no subsystems; reactions are grouped by the subsystem or pathway that their identifiers have in BiGG, VMH, KEGG or MetaCyc, so a group may be only a fragment of its pathway.

- 2 5-Aminolevulinate → 2 H2O + H+ + Porphobilinogen in the cytosol. 5-aminolevulinate hydro-lyase (adding 5-aminolevulinate and cyclizing; porphobilinogen-forming) (EC 4.2.1.24), encoded by bin36.fa_assembly.RAST.CDS.1146_mRNA and bin36.fa_assembly.RAST.CDS.1146.
- H2O + 4 Porphobilinogen → 4 NH3 + Hydroxymethylbilane in the cytosol. porphobilinogen:(4-[2-carboxyethyl]-3-[carboxymethyl]pyrrol-2-yl)methyltransferase (hydrolysing) (EC 4.3.1.8, 2.5.1.61), encoded by bin36.fa_assembly.RAST.CDS.401 and bin36.fa_assembly.RAST.CDS.401_mRNA.
- 5-Aminolevulinate ⇌ L-Glutamate1-semialdehyde in the cytosol. (S)-4-Amino-5-oxopentanoate 4,5-aminomutase (EC 5.4.3.8), encoded by bin36.fa_assembly.RAST.CDS.217_mRNA and bin36.fa_assembly.RAST.CDS.217.
- 4 H2O + 4 ATP + 4 L-Glutamine + Adenosyl cobyrinate diamide → 4 ADP + 4 Phosphate + 4 L-Glutamate + 4 H+ + Adenosylcobyric acid in the cytosol. adenosylcobyric acid synthase (glutamine-hydrolysing) (EC 6.3.5.10), encoded by bin36.fa_assembly.RAST.CDS.330_mRNA and bin36.fa_assembly.RAST.CDS.330.
- ATP + (R)-1-Aminopropan-2-yl phosphate + Adenosylcobyric acid → ADP + Phosphate + H+ + Adenosyl cobinamide phosphate in the cytosol. adenosylcobyric acid:(R)-1-aminopropan-2-yl phosphate ligase (EC 6.3.1.10), encoded by bin36.fa_assembly.RAST.CDS.1386_mRNA and bin36.fa_assembly.RAST.CDS.1386.
- GTP + Adenosyl cobinamide phosphate → PPi + H+ + Adenosylcobinamide-GDP in the cytosol. Adenosyl cobinamide phosphate guanyltransferase (EC 2.7.7.62), encoded by bin36.fa_assembly.RAST.CDS.951.
- alpha-Ribazole + Adenosylcobinamide-GDP ⇌ H+ + GMP + Calomide in the cytosol. Adenosylcobalamin 5'-phosphate synthase (EC 2.7.8.26), encoded by bin36.fa_assembly.RAST.CDS.561_mRNA and bin36.fa_assembly.RAST.CDS.561.
- ATP + 1-Aminopropan-2-ol + Adenosylcobyric acid → ADP + Phosphate + H+ + Adenosyl cobinamide in the cytosol. adenosylcobyric acid:(R)-1-aminopropan-2-ol ligase (ADP-forming) (EC 6.3.1.10), encoded by bin36.fa_assembly.RAST.CDS.1386_mRNA and bin36.fa_assembly.RAST.CDS.1386.
- ATP + Adenosyl cobinamide → ADP + H+ + Adenosyl cobinamide phosphate in the cytosol. Adenosyl cobinamide kinase (EC 2.7.1.156), no gene assigned.
- Co2+ + Sirohydrochlorin ⇌ 2 H+ + Cobalt-precorrin 2 in the cytosol. sirohydrochlorin cobalt-lyase (EC 4.99.1.3), encoded by bin36.fa_assembly.RAST.CDS.1399_mRNA and bin36.fa_assembly.RAST.CDS.1399.
- S-Adenosyl-L-methionine + Cobalt-precorrin 2 ⇌ S-Adenosyl-homocysteine + H+ + Cobalt-factor III in the cytosol. S-adenosyl-L-methionine:cobalt-factor-II C20-methyltransferase (EC 2.1.1.151), encoded by bin36.fa_assembly.RAST.CDS.1448 and bin36.fa_assembly.RAST.CDS.1448_mRNA.
- S-Adenosyl-L-methionine + Cobalt-precorrin 4 ⇌ S-Adenosyl-homocysteine + H+ + Cobalt-precorrin 5 in the cytosol. cobalt-precorrin-4 methyltransferase (EC 2.1.1.133), encoded by bin36.fa_assembly.RAST.CDS.245 and bin36.fa_assembly.RAST.CDS.245_mRNA.
- S-Adenosyl-L-methionine + Cobalt-precorrin 5B ⇌ S-Adenosyl-homocysteine + H+ + Cobalt-precorrin 6 in the cytosol. S-adenosyl-L-methionine:cobalt-precorrin-5B (C1)-methyltransferase (EC 2.1.1.195), encoded by bin36.fa_assembly.RAST.CDS.367_mRNA and bin36.fa_assembly.RAST.CDS.367.
- S-Adenosyl-L-methionine + Cobalt-precorrin 3 ⇌ S-Adenosyl-homocysteine + Cobalt-precorrin 4 in the cytosol. precorrin-3B C17-methyltransferase (EC 2.1.1.131), encoded by bin36.fa_assembly.RAST.CDS.1392 and bin36.fa_assembly.RAST.CDS.1392_mRNA.
- NADPH + H+ + Cobalt-precorrin 6 ⇌ NADP + Cobalt-precorrin 6B in the cytosol. precorrin-6A reductase (EC 1.3.1.54), encoded by bin36.fa_assembly.RAST.CDS.473.
- H2O + Cobalt-precorrin 5 ⇌ Acetaldehyde + Cobalt-precorrin 5B in the cytosol. cobalt-precorrin 5A acylhydrolase (EC 3.7.1.12), encoded by bin36.fa_assembly.RAST.CDS.1387 and bin36.fa_assembly.RAST.CDS.1387_mRNA.
- Nicotinate ribonucleotide + Dimethylbenzimidazole ⇌ H+ + Niacin + alpha-Ribazole 5'-phosphate in the cytosol. Nicotinate-nucleotide:dimethylbenzimidazole phospho-D-ribosyltransferase (EC 2.4.2.21), encoded by bin36.fa_assembly.RAST.CDS.1371_mRNA and bin36.fa_assembly.RAST.CDS.1371.
- H2O + alpha-Ribazole 5'-phosphate → Phosphate + alpha-Ribazole in the cytosol. alpha-ribazole 5-phosphate phosphatase (EC 3.1.3.73), no gene assigned.
- S-Adenosyl-L-methionine + Cobalt-precorrin 7 → CO2 + S-Adenosyl-homocysteine + Cobalt-precorrin 8 in the cytosol. S-adenosyl-L-methionine:precorrin-7 C15-methyltransferase (C-12-decarboxylating) (EC 2.1.1.196), encoded by bin36.fa_assembly.RAST.CDS.1304 and bin36.fa_assembly.RAST.CDS.1304_mRNA.
- 2 H+ + Cobalt-precorrin 8 ⇌ Cobyrinate in the cytosol. precorrin-8X methylmutase (EC 5.4.99.60, 5.4.1.2), encoded by bin36.fa_assembly.RAST.CDS.216 and bin36.fa_assembly.RAST.CDS.216_mRNA.
- 2 H2O + 2 ATP + 2 L-Glutamine + Cobyrinate → 2 ADP + 2 Phosphate + 2 L-Glutamate + 2 H+ + Cob(II)yrinate diamide in the cytosol. cobyrinate:L-glutamine amido-ligase (ADP-forming) (EC 6.3.5.11), encoded by bin36.fa_assembly.RAST.CDS.1321 or (bin36.fa_assembly.RAST.CDS.1345_mRNA and bin36.fa_assembly.RAST.CDS.1345).
- H2O + ATP + Co2+ + Hydrogenobyrinate diamide ⇌ ADP + Phosphate + 5 H+ + Cob(II)yrinate diamide in the cytosol. hydrogenobyrinic-acid-a,c-diamide:cobalt cobalt-ligase (ADP-forming) (EC 6.6.1.2), encoded by bin36.fa_assembly.RAST.CDS.780 and bin36.fa_assembly.RAST.CDS.780_mRNA and bin36.fa_assembly.RAST.CDS.541 and bin36.fa_assembly.RAST.CDS.1089_mRNA and bin36.fa_assembly.RAST.CDS.1089 and bin36.fa_assembly.RAST.CDS.541_mRNA.
- NADP + Precorrin 6B ⇌ NADPH + H+ + Precorrin 6A in the cytosol. precorrin-6Y:NADP+ oxidoreductase (EC 1.3.1.54), encoded by bin36.fa_assembly.RAST.CDS.473_mRNA and bin36.fa_assembly.RAST.CDS.473.
- S-Adenosyl-L-methionine + Cobalt-precorrin 7 → S-Adenosyl-homocysteine + H+ + Cobalt-precorrin 8 in the cytosol. S-adenosyl-L-methionine:cobalt-precorrin-7 C5-methyltransferase (EC 2.1.1.289), encoded by bin36.fa_assembly.RAST.CDS.1304 and bin36.fa_assembly.RAST.CDS.1304_mRNA.
- ATP + H+ + Cobinamide → Triphosphate + Adenosyl cobinamide in the cytosol. ATP:cobinamide Cobeta-adenosyltransferase (EC 2.5.1.17), no gene assigned.

Genes: bin36.fa_assembly.RAST.CDS.245, bin36.fa_assembly.RAST.CDS.245_mRNA, bin36.fa_assembly.RAST.CDS.1386_mRNA, bin36.fa_assembly.RAST.CDS.1386, bin36.fa_assembly.RAST.CDS.401, bin36.fa_assembly.RAST.CDS.401_mRNA, bin36.fa_assembly.RAST.CDS.1146_mRNA, bin36.fa_assembly.RAST.CDS.1146, bin36.fa_assembly.RAST.CDS.217_mRNA, bin36.fa_assembly.RAST.CDS.217, bin36.fa_assembly.RAST.CDS.330_mRNA, bin36.fa_assembly.RAST.CDS.330, bin36.fa_assembly.RAST.CDS.216, bin36.fa_assembly.RAST.CDS.216_mRNA, bin36.fa_assembly.RAST.CDS.1387, bin36.fa_assembly.RAST.CDS.1387_mRNA, bin36.fa_assembly.RAST.CDS.1399_mRNA, bin36.fa_assembly.RAST.CDS.1399, bin36.fa_assembly.RAST.CDS.367_mRNA, bin36.fa_assembly.RAST.CDS.367, bin36.fa_assembly.RAST.CDS.561_mRNA, bin36.fa_assembly.RAST.CDS.561, bin36.fa_assembly.RAST.CDS.1321, bin36.fa_assembly.RAST.CDS.1345_mRNA, bin36.fa_assembly.RAST.CDS.1345, bin36.fa_assembly.RAST.CDS.1371_mRNA, bin36.fa_assembly.RAST.CDS.1371, bin36.fa_assembly.RAST.CDS.1392, bin36.fa_assembly.RAST.CDS.1392_mRNA, bin36.fa_assembly.RAST.CDS.1304, bin36.fa_assembly.RAST.CDS.1304_mRNA, bin36.fa_assembly.RAST.CDS.473_mRNA, bin36.fa_assembly.RAST.CDS.473, bin36.fa_assembly.RAST.CDS.780, bin36.fa_assembly.RAST.CDS.780_mRNA, bin36.fa_assembly.RAST.CDS.541, bin36.fa_assembly.RAST.CDS.1089_mRNA, bin36.fa_assembly.RAST.CDS.1089, bin36.fa_assembly.RAST.CDS.541_mRNA, bin36.fa_assembly.RAST.CDS.1448, bin36.fa_assembly.RAST.CDS.1448_mRNA, bin36.fa_assembly.RAST.CDS.951

Subsystem: Porphyrin and chlorophyll metabolism